Pathway: Microbial metabolism in diverse environments - Acidipropionibacterium virtanenii
KEGG pathway acij01120
Organism: Acidipropionibacterium virtanenii (Prokaryotes > Bacteria > Actinomycetota > Acidipropionibacterium)
The steps and any description are KEGG's general ones. This genome's genes are matched to them by orthology.
Class: Pathway map

Pentose phosphate pathway (Pentose phosphate cycle) (module M00004, complete in this genome):
1) beta-D-Glucose 6-phosphate <=> D-Glucono-1,5-lactone 6-phosphate. beta-D-Glucose 6-phosphate + NADP+ <=> D-Glucono-1,5-lactone 6-phosphate + NADPH + H+ (R02736, EC 1.1.1.363, 1.1.1.49). Catalysed by glucose-6-phosphate 1-dehydrogenase: zwf2 (JS278_01224). Alternatively: beta-D-Glucose 6-phosphate + NAD+ <=> D-Glucono-1,5-lactone 6-phosphate + NADH + H+ (R10907, EC 1.1.1.363). Catalysed by glucose-6-phosphate 1-dehydrogenase: zwf2.
2) D-Glucono-1,5-lactone 6-phosphate <=> 6-Phospho-D-gluconate. D-Glucono-1,5-lactone 6-phosphate + H2O <=> 6-Phospho-D-gluconate (R02035, EC 3.1.1.31). Catalysed by 6-phosphogluconolactonase: pgl_1 (JS278_01222).
3) 6-Phospho-D-gluconate <=> D-Ribulose 5-phosphate. 6-Phospho-D-gluconate + NADP+ <=> D-Ribulose 5-phosphate + CO2 + NADPH + H+ (R01528, EC 1.1.1.44). Catalysed by 6-phosphogluconate dehydrogenase: gndA (JS278_01187), JS278_02060. Alternatively: 6-Phospho-D-gluconate + NAD+ <=> D-Ribulose 5-phosphate + CO2 + NADH + H+ (R10221, EC 1.1.1.343). Catalysed by 6-phosphogluconate dehydrogenase: gndA, JS278_02060.
4) D-Ribulose 5-phosphate <=> D-Xylulose 5-phosphate (R01529, EC 5.1.3.1). Catalysed by ribulose-phosphate 3-epimerase: rpe (JS278_01652).
5) From the product of step 3: D-Ribulose 5-phosphate <=> D-Ribose 5-phosphate. D-Ribose 5-phosphate <=> D-Ribulose 5-phosphate (R01056, EC 5.3.1.6). Catalysed by ribose 5-phosphate isomerase B: rpiB (JS278_01194), derI1 (JS278_02181).
6) D-Ribose 5-phosphate + D-Xylulose 5-phosphate <=> Sedoheptulose 7-phosphate + D-Glyceraldehyde 3-phosphate. Sedoheptulose 7-phosphate + D-Glyceraldehyde 3-phosphate <=> D-Ribose 5-phosphate + D-Xylulose 5-phosphate (R01641, EC 2.2.1.1). Catalysed by transketolase: tkt (JS278_02175), tktA (JS278_02909).
7) Sedoheptulose 7-phosphate + D-Glyceraldehyde 3-phosphate <=> D-Erythrose 4-phosphate + D-Fructose 6-phosphate (R08575, EC 2.2.1.2). Catalysed by transaldolase: tal_2 (JS278_02398).
8) D-Erythrose 4-phosphate + D-Xylulose 5-phosphate <=> D-Fructose 6-phosphate + D-Glyceraldehyde 3-phosphate. D-Fructose 6-phosphate + D-Glyceraldehyde 3-phosphate <=> D-Erythrose 4-phosphate + D-Xylulose 5-phosphate (R01067, EC 2.2.1.1). Catalysed by transketolase: tkt, tktA.
9) D-Fructose 6-phosphate <=> alpha-D-Glucose 6-phosphate. alpha-D-Glucose 6-phosphate <=> D-Fructose 6-phosphate (R13199, EC 5.3.1.9). Catalysed by glucose-6-phosphate isomerase: pgi (JS278_02660).
10) alpha-D-Glucose 6-phosphate <=> beta-D-Glucose 6-phosphate (R02739, EC 5.1.3.15, 5.3.1.9). Catalysed by glucose-6-phosphate 1-epimerase: yeaD (JS278_02626); glucose-6-phosphate isomerase: pgi.

Reductive citrate cycle (Arnon-Buchanan cycle) (module M00173, partly present):
1) Acetyl-CoA <=> Pyruvate. 2 Reduced ferredoxin + Acetyl-CoA + CO2 + 2 H+ <=> 2 Oxidized ferredoxin + Pyruvate + CoA (R01196, EC 1.2.7.1, 1.2.7.11). Catalysed by 2-oxoglutarate/2-oxoacid ferredoxin oxidoreductase subunit alpha: korA (JS278_00903); 2-oxoglutarate/2-oxoacid ferredoxin oxidoreductase subunit beta: korB (JS278_00902); pyruvate-ferredoxin/flavodoxin oxidoreductase: nifJ (JS278_02795). Alternatively: Pyruvate + CoA + Oxidized flavodoxin <=> Acetyl-CoA + CO2 + Reduced flavodoxin (R10866, EC 1.2.8.1). Catalysed by pyruvate-ferredoxin/flavodoxin oxidoreductase: nifJ.
2) Pyruvate <=> Phosphoenolpyruvate. ATP + Pyruvate + Orthophosphate <=> AMP + Phosphoenolpyruvate + Diphosphate (R00206, EC 2.7.9.1). Catalysed by pyruvate, orthophosphate dikinase: ppdK (JS278_02621).
3) Phosphoenolpyruvate <=> Oxaloacetate. Reaction R00345. No gene is listed for this step.
Alternative to steps 2-3: Pyruvate <=> Oxaloacetate. ATP + Pyruvate + HCO3- <=> ADP + Orthophosphate + Oxaloacetate (R00344, EC 6.4.1.1). Catalysed by pyruvate carboxylase: accA1 (JS278_00038).
4) Oxaloacetate <=> (S)-Malate. (S)-Malate + NAD+ <=> Oxaloacetate + NADH + H+ (R00342, EC 1.1.1.37). Catalysed by malate dehydrogenase: mdh (JS278_01050).
5) (S)-Malate <=> Fumarate. (S)-Malate <=> Fumarate + H2O (R01082, EC 4.2.1.2). Catalysed by fumarate hydratase, class II: fumC (JS278_00172).
6) Fumarate <=> Succinate. Quinone + Succinate <=> Hydroquinone + Fumarate (R02164, EC 1.3.5.1). Catalysed by succinate dehydrogenase flavoprotein subunit: frdA_1 (JS278_01349), frdA_2 (JS278_01878); succinate dehydrogenase iron-sulfur subunit: frdB_1 (JS278_01350), frdB_2 (JS278_01877); succinate dehydrogenase cytochrome b subunit: JS278_01348, JS278_01879.
7) Succinate <=> Succinyl-CoA. ATP + Succinate + CoA <=> ADP + Orthophosphate + Succinyl-CoA (R00405, EC 6.2.1.5). Catalysed by succinyl-CoA synthetase alpha subunit: sucD_1 (JS278_01037); succinyl-CoA synthetase beta subunit: sucC (JS278_01036).
8) Succinyl-CoA <=> 2-Oxoglutarate. 2 Reduced ferredoxin + Succinyl-CoA + CO2 + 2 H+ <=> 2 Oxidized ferredoxin + 2-Oxoglutarate + CoA (R01197, EC 1.2.7.11, 1.2.7.3). Catalysed by 2-oxoglutarate/2-oxoacid ferredoxin oxidoreductase subunit alpha: korA; 2-oxoglutarate/2-oxoacid ferredoxin oxidoreductase subunit beta: korB.
9) 2-Oxoglutarate <=> Isocitrate. Isocitrate + NADP+ <=> 2-Oxoglutarate + CO2 + NADPH + H+ (R00267, EC 1.1.1.42). Catalysed by isocitrate dehydrogenase: icd (JS278_01052).
10) Isocitrate <=> cis-Aconitate. Isocitrate <=> cis-Aconitate + H2O (R01900, EC 4.2.1.3). Catalysed by aconitate hydratase: acnA (JS278_01766).
11) cis-Aconitate <=> Citrate. Citrate <=> cis-Aconitate + H2O (R01325, EC 4.2.1.3). Catalysed by aconitate hydratase: acnA.
12) Citrate <=> (3S)-Citryl-CoA. Reaction R01322. No gene is listed for this step.
13) (3S)-Citryl-CoA <=> Oxaloacetate + Acetyl-CoA. Reaction R00354. No gene is listed for this step.

Reductive pentose phosphate cycle (Calvin cycle) (module M00165, partly present):
1) CO2 + D-Ribulose 1,5-bisphosphate <=> 3-Phospho-D-glycerate. Reaction R00024. No gene is listed for this step.
2) 3-Phospho-D-glycerate <=> 3-Phospho-D-glyceroyl phosphate. ATP + 3-Phospho-D-glycerate <=> ADP + 3-Phospho-D-glyceroyl phosphate (R01512, EC 2.7.2.3). Catalysed by phosphoglycerate kinase: pgk (JS278_02008).
3) 3-Phospho-D-glyceroyl phosphate <=> D-Glyceraldehyde 3-phosphate. D-Glyceraldehyde 3-phosphate + Orthophosphate + NAD+ <=> 3-Phospho-D-glyceroyl phosphate + NADH + H+ (R01061, EC 1.2.1.12). Catalysed by glyceraldehyde 3-phosphate dehydrogenase (phosphorylating): gap2_1 (JS278_02009), gap2_2 (JS278_02351).
4) D-Glyceraldehyde 3-phosphate <=> Glycerone phosphate (R01015, EC 5.3.1.1). Catalysed by triosephosphate isomerase (TIM): tpiA (JS278_02007), JS278_02497.
5) D-Glyceraldehyde 3-phosphate + Glycerone phosphate <=> D-Fructose 1,6-bisphosphate. D-Fructose 1,6-bisphosphate <=> Glycerone phosphate + D-Glyceraldehyde 3-phosphate (R01068, EC 4.1.2.13). Catalysed by fructose-bisphosphate aldolase, class I: fda (JS278_02586); fructose-bisphosphate aldolase, class II: fbaA (JS278_02499), fba (JS278_02525); fructose-bisphosphate aldolase, class I: griI (JS278_00487).
6) D-Fructose 1,6-bisphosphate <=> D-Fructose 6-phosphate. Reaction R00762. No gene is listed for this step.
7) D-Fructose 6-phosphate + D-Glyceraldehyde 3-phosphate <=> D-Erythrose 4-phosphate + D-Xylulose 5-phosphate. Reaction R01067 (tkt, tktA), as in step 8 of module M00004.
8) D-Erythrose 4-phosphate + Glycerone phosphate <=> Sedoheptulose 1,7-bisphosphate. Sedoheptulose 1,7-bisphosphate <=> Glycerone phosphate + D-Erythrose 4-phosphate (R01829, EC 4.1.2.13). Catalysed by fructose-bisphosphate aldolase, class I: fda; fructose-bisphosphate aldolase, class II: fbaA, fba; fructose-bisphosphate aldolase, class I: griI.
9) From the product of step 7: D-Erythrose 4-phosphate + D-Fructose 6-phosphate <=> Sedoheptulose 7-phosphate + D-Glyceraldehyde 3-phosphate. Reaction R08575 (tal_2), as in step 7 of module M00004.
10) From the product of step 8: Sedoheptulose 1,7-bisphosphate <=> Sedoheptulose 7-phosphate. Reaction R01845. No gene is listed for this step.
11) Sedoheptulose 7-phosphate + D-Glyceraldehyde 3-phosphate <=> D-Ribose 5-phosphate + D-Xylulose 5-phosphate. Reaction R01641 (tkt, tktA), as in step 6 of module M00004.
12) D-Ribose 5-phosphate <=> D-Ribulose 5-phosphate. Reaction R01056 (rpiB, derI1), as in step 5 of module M00004.
13) From the product of step 11: D-Xylulose 5-phosphate <=> D-Ribulose 5-phosphate. Reaction R01529 (rpe), as in step 4 of module M00004.
14) D-Ribulose 5-phosphate <=> D-Ribulose 1,5-bisphosphate. Reaction R01523. No gene is listed for this step.

Denitrification, nitrate => nitrogen (module M00529, partly present):
1) Nitrate <=> Nitrite. Nitrite + Acceptor + H2O <=> Nitrate + Reduced acceptor (R00798, EC 1.7.99.-). Catalysed by nitrate reductase / nitrite oxidoreductase, alpha subunit: narG (JS278_03034); nitrate reductase / nitrite oxidoreductase, beta subunit: narH (JS278_03033); nitrate reductase gamma subunit: narX_2 (JS278_03031).
2) Nitrite <=> Nitric oxide. Nitric oxide + H2O + Ferricytochrome c <=> Nitrite + Ferrocytochrome c + H+ (R00783, EC 1.7.2.1). Catalysed by nitrite reductase (NO-forming): aniA (JS278_03067). Alternatively: Nitric oxide + H2O + Oxidized azurin <=> Nitrite + Reduced azurin + H+ (R00785, EC 1.7.2.1). Catalysed by nitrite reductase (NO-forming): aniA.
3) Nitric oxide <=> Nitrous oxide. 2 Nitric oxide + 2 Ferrocytochrome c + 2 H+ <=> Nitrous oxide + 2 Ferricytochrome c + H2O (R00294, EC 1.7.2.5). Catalysed by nitric oxide reductase subunit B: norB (JS278_00775).
4) Nitrous oxide <=> Nitrogen. Reaction R02804. No gene is listed for this step.

Assimilatory sulfate reduction, sulfate => H2S (module M00176, partly present):
1) Sulfate <=> Adenylyl sulfate. ATP + Sulfate <=> Diphosphate + Adenylyl sulfate (R00529, EC 2.7.7.4). Catalysed by sulfate adenylyltransferase subunit 1: cysNC (JS278_00124); sulfate adenylyltransferase subunit 2: cysD (JS278_00123).
2) Adenylyl sulfate <=> 3'-Phosphoadenylyl sulfate. Reaction R00509. No gene is listed for this step.
3) 3'-Phosphoadenylyl sulfate <=> Sulfite. Thioredoxin + 3'-Phosphoadenylyl sulfate <=> Thioredoxin disulfide + Sulfite + Adenosine 3',5'-bisphosphate (R02021, EC 1.8.4.8). Catalysed by phosphoadenosine phosphosulfate reductase: cysH (JS278_00122).
4) Sulfite <=> Hydrogen sulfide. Hydrogen sulfide + 6 Oxidized ferredoxin + 3 H2O <=> Sulfite + 6 Reduced ferredoxin + 6 H+ (R00859, EC 1.8.7.1). Catalysed by sulfite reductase (ferredoxin): sir (JS278_00767).

Further reactions:
Acetyl-CoA <=> Malonyl-CoA. ATP + Acetyl-CoA + HCO3- <=> ADP + Orthophosphate + Malonyl-CoA (R00742, EC 6.4.1.2). Catalysed by acetyl-CoA/propionyl-CoA/long-chain acyl-CoA carboxylase, biotin carboxylase, biotin carboxyl carrier protein: cfiB (JS278_01071).
Propanoyl-CoA <=> (S)-Methylmalonyl-CoA. ATP + Propanoyl-CoA + HCO3- <=> ADP + Orthophosphate + (S)-Methylmalonyl-CoA (R01859, EC 6.4.1.3). Catalysed by acetyl-CoA/propionyl-CoA/long-chain acyl-CoA carboxylase, biotin carboxylase, biotin carboxyl carrier protein: cfiB; propionyl-CoA/long-chain acyl-CoA carboxylase carboxyl transferase subunit: accD5 (JS278_01080).
(S)-Methylmalonyl-CoA <=> (R)-Methylmalonyl-CoA. (R)-Methylmalonyl-CoA <=> (S)-Methylmalonyl-CoA (R02765, EC 5.1.99.1). Catalysed by methylmalonyl-CoA/ethylmalonyl-CoA epimerase: JS278_01553.
(R)-Methylmalonyl-CoA <=> Succinyl-CoA (R00833, EC 5.4.99.2). Catalysed by methylmalonyl-CoA mutase: mutB (JS278_02203), mutA (JS278_02204).
Succinate semialdehyde <=> 4-Hydroxybutanoic acid. 4-Hydroxybutanoic acid + NADP+ <=> Succinate semialdehyde + H+ + NADPH (R09281, EC 1.1.1.-). Catalysed by succinate semialdehyde reductase (NADPH): JS278_03112.
(2S)-Ethylmalonyl-CoA <=> (2R)-Ethylmalonyl-CoA (R09979, EC 5.1.99.1). Catalysed by methylmalonyl-CoA/ethylmalonyl-CoA epimerase: JS278_01553.
Oxaloacetate + Acetyl-CoA <=> Citrate. Citrate + CoA <=> Acetyl-CoA + H2O + Oxaloacetate (R00351, EC 2.3.3.1). Catalysed by citrate synthase: gltA2_1 (JS278_00190), gltA2_2 (JS278_01376).
Isocitrate <=> Oxalosuccinate. Isocitrate + NADP+ <=> Oxalosuccinate + NADPH + H+ (R01899, EC 1.1.1.42). Catalysed by isocitrate dehydrogenase: icd.
Oxalosuccinate <=> 2-Oxoglutarate. Oxalosuccinate <=> 2-Oxoglutarate + CO2 (R00268, EC 1.1.1.42). Catalysed by isocitrate dehydrogenase: icd.
2-Oxoglutarate <=> L-Glutamate. L-Glutamate + NADP+ + H2O <=> 2-Oxoglutarate + Ammonia + NADPH + H+ (R00248, EC 1.4.1.13, 1.4.1.4). Catalysed by glutamate dehydrogenase (NADP+): gdh (JS278_01290); glutamate synthase (NADPH) large chain: gltB (JS278_01593); glutamate synthase (NADPH) small chain: gltD (JS278_01594).
5-Aminopentanoate <=> 5-Oxopentanoate. 5-Aminopentanoate + 2-Oxoglutarate <=> 5-Oxopentanoate + L-Glutamate (R02274, EC 2.6.1.48). Catalysed by 4-aminobutyrate aminotransferase / (S)-3-amino-2-methylpropionate transaminase / 5-aminovalerate transaminase: gabT (JS278_02142).
5-Oxopentanoate <=> Glutarate. 5-Oxopentanoate + NAD+ + H2O <=> Glutarate + NADH + H+ (R02401, EC 1.2.1.20). Catalysed by succinate-semialdehyde dehydrogenase / glutarate-semialdehyde dehydrogenase: gabD2 (JS278_00160), gabD1 (JS278_00203), sad (JS278_03073).
Glycine <=> L-Serine. 5,10-Methylenetetrahydrofolate + Glycine + H2O <=> Tetrahydrofolate + L-Serine (R00945, EC 2.1.2.1). Catalysed by glycine hydroxymethyltransferase: glyA (JS278_02489).
Hydroxypyruvate <=> D-Glycerate. D-Glycerate + NAD+ <=> Hydroxypyruvate + NADH + H+ (R01388, EC 1.1.1.26). Catalysed by glyoxylate reductase: ghrB (JS278_00262).
D-Glycerate <=> 2-Phospho-D-glycerate. D-Glycerate + ATP <=> 2-Phospho-D-glycerate + ADP (R08572, EC 2.7.1.165). Catalysed by glycerate 2-kinase: garK (JS278_00162), JS278_02100.
2-Phospho-D-glycerate <=> Phosphoenolpyruvate. 2-Phospho-D-glycerate <=> Phosphoenolpyruvate + H2O (R00658, EC 4.2.1.11). Catalysed by enolase 1/2/3: eno_1 (JS278_02319), eno_2 (JS278_02673).
trans-Cinnamate <=> cis-3-(3-Carboxyethenyl)-3,5-cyclohexadiene-1,2-diol. trans-Cinnamate + Oxygen + NADH + H+ <=> cis-3-(3-Carboxyethenyl)-3,5-cyclohexadiene-1,2-diol + NAD+ (R06783, EC 1.14.12.19). Catalysed by 3-phenylpropionate/trans-cinnamate dioxygenase ferredoxin reductase component: andAa (JS278_00284), camA (JS278_00518); 3-phenylpropionate/trans-cinnamate dioxygenase ferredoxin component: hcaC (JS278_01237).
Acetate <=> Acetyl-CoA. ATP + Acetate + CoA <=> AMP + Diphosphate + Acetyl-CoA (R00235, EC 6.2.1.1). Catalysed by acetyl-CoA synthetase: acsA (JS278_01936), acs (JS278_01937).
Formate + Tetrahydrofolate <=> 10-Formyltetrahydrofolate. Tetrahydrofolate + Formate + ATP <=> ADP + Orthophosphate + 10-Formyltetrahydrofolate (R00943, EC 6.3.4.3). Catalysed by formate--tetrahydrofolate ligase: fhs (JS278_00097).
10-Formyltetrahydrofolate <=> 5,10-Methenyltetrahydrofolate. 5,10-Methenyltetrahydrofolate + H2O <=> 10-Formyltetrahydrofolate + H+ (R01655, EC 3.5.4.9). Catalysed by methylenetetrahydrofolate dehydrogenase (NADP+) / methenyltetrahydrofolate cyclohydrolase: folD (JS278_01047).
5,10-Methenyltetrahydrofolate <=> 5,10-Methylenetetrahydrofolate. 5,10-Methylenetetrahydrofolate + NADP+ <=> 5,10-Methenyltetrahydrofolate + NADPH (R01220, EC 1.5.1.5). Catalysed by methylenetetrahydrofolate dehydrogenase (NADP+) / methenyltetrahydrofolate cyclohydrolase: folD.
5,10-Methylenetetrahydrofolate <=> 5-Methyltetrahydrofolate. 5-Methyltetrahydrofolate + NAD+ <=> 5,10-Methylenetetrahydrofolate + NADH + H+ (R07168, EC 1.5.1.54). Catalysed by methylenetetrahydrofolate reductase (NADH): metF (JS278_02067).
(2R)-3-Sulfolactate <=> 3-Sulfopyruvate. (2R)-3-Sulfolactate + NAD+ <=> 3-Sulfopyruvate + NADH + H+ (R07136, EC 1.1.1.37). Catalysed by malate dehydrogenase: mdh.
L-Aspartate <=> 4-Phospho-L-aspartate. ATP + L-Aspartate <=> ADP + 4-Phospho-L-aspartate (R00480, EC 2.7.2.4). Catalysed by aspartate kinase: ask (JS278_02681).
4-Phospho-L-aspartate <=> L-Aspartate 4-semialdehyde. L-Aspartate 4-semialdehyde + Orthophosphate + NADP+ <=> 4-Phospho-L-aspartate + NADPH + H+ (R02291, EC 1.2.1.11). Catalysed by aspartate-semialdehyde dehydrogenase: asd (JS278_00710).
Ascorbate <=> L-Ascorbate 6-phosphate. Protein N(pi)-phospho-L-histidine + Ascorbate <=> Protein histidine + L-Ascorbate 6-phosphate (R07671, EC 2.7.1.194). Catalysed by ascorbate PTS system EIIA or EIIAB component: cmtB (JS278_00451); ascorbate PTS system EIIB component: JS278_00452; ascorbate PTS system EIIC component: ulaA (JS278_00453).
L-Ribulose 5-phosphate <=> D-Xylulose 5-phosphate (R05850, EC 5.1.3.4). Catalysed by L-ribulose-5-phosphate 4-epimerase: ulaF (JS278_01367).
3-Oxopropanoate <=> Acetyl-CoA. 3-Oxopropanoate + CoA + NAD+ <=> Acetyl-CoA + CO2 + NADH + H+ (R00705, EC 1.2.1.18, 1.2.1.27). Catalysed by malonate-semialdehyde dehydrogenase (acetylating) / methylmalonate-semialdehyde dehydrogenase: iolA (JS278_00089), bauC (JS278_03136).
3-Oxopropanoate <=> Acetyl-CoA. 3-Oxopropanoate + CoA + NADP+ <=> Acetyl-CoA + CO2 + NADPH + H+ (R00706, EC 1.2.1.18). Catalysed by malonate-semialdehyde dehydrogenase (acetylating) / methylmalonate-semialdehyde dehydrogenase: iolA, bauC.
D-Fructose 6-phosphate <=> D-Fructose 1,6-bisphosphate. ATP + D-Fructose 6-phosphate <=> ADP + D-Fructose 1,6-bisphosphate (R00756, EC 2.7.1.11). Catalysed by 6-phosphofructokinase 1: pfkA (JS278_00202); 6-phosphofructokinase 2: pfkB (JS278_02842); ATP-dependent phosphofructokinase / diphosphate-dependent phosphofructokinase: pfkA2 (JS278_03070).
Nitrate <=> Nitrite. Nitrate + Hydroquinone <=> Nitrite + Quinone + H2O (R09497, EC 1.7.5.1). Catalysed by nitrate reductase / nitrite oxidoreductase, alpha subunit: narG; nitrate reductase / nitrite oxidoreductase, beta subunit: narH; nitrate reductase gamma subunit: narX_2.
(Z)-But-2-ene-1,2,3-tricarboxylate <=> (2S,3R)-3-Hydroxybutane-1,2,3-tricarboxylate. (2S,3R)-3-Hydroxybutane-1,2,3-tricarboxylate <=> (Z)-But-2-ene-1,2,3-tricarboxylate + H2O (R04425, EC 4.2.1.99). Catalysed by aconitate hydratase A / 2-methylisocitrate dehydratase: acnA.
Glycolate <=> Glyoxylate. Glycolate + Oxygen <=> Glyoxylate + Hydrogen peroxide (R00475, EC 1.1.3.15). Catalysed by glycolate dehydrogenase FAD-linked subunit: JS278_00282.
Glycolate <=> Glyoxylate. Glycolate + Acceptor <=> Glyoxylate + Reduced acceptor (R00476, EC 1.1.99.14). Catalysed by glycolate dehydrogenase FAD-linked subunit: JS278_00282.
Glycolate <=> Glyoxylate. Glycolate + NAD+ <=> Glyoxylate + NADH + H+ (R00717, EC 1.1.1.26). Catalysed by glyoxylate reductase: ghrB.
Succinate <=> Succinyl-CoA. Succinyl-CoA + Acetate <=> Acetyl-CoA + Succinate (R10343, EC 2.8.3.18). Catalysed by succinyl-CoA:acetate CoA-transferase: JS278_02627.
Pyruvate <=> Phosphoenolpyruvate. ATP + Pyruvate <=> ADP + Phosphoenolpyruvate (R00200, EC 2.7.1.40). Catalysed by pyruvate kinase: pyk (JS278_02029).
Pyruvate <=> Acetyl-CoA. Pyruvate + CoA + NAD+ <=> Acetyl-CoA + CO2 + NADH + H+ (R00209, EC 1.2.1.104). Catalysed by pyruvate dehydrogenase E1 component: aceE (JS278_01832); dihydrolipoyl dehydrogenase: lpdC (JS278_01724); pyruvate dehydrogenase E2 component (dihydrolipoyllysine-residue acetyltransferase): aceF (JS278_02106).
Succinate semialdehyde <=> Succinate. Succinate semialdehyde + NAD+ + H2O <=> Succinate + NADH + H+ (R00713, EC 1.2.1.16). Catalysed by succinate-semialdehyde dehydrogenase / glutarate-semialdehyde dehydrogenase: gabD2, gabD1, sad.
Succinate semialdehyde <=> Succinate. Succinate semialdehyde + NADP+ + H2O <=> Succinate + NADPH + H+ (R00714, EC 1.2.1.16, 1.2.1.79). Catalysed by succinate-semialdehyde dehydrogenase / glutarate-semialdehyde dehydrogenase: gabD2, gabD1, sad.
L-Glutamate <=> L-Glutamine. 2 L-Glutamate + NADP+ <=> L-Glutamine + 2-Oxoglutarate + NADPH + H+ (R00114, EC 1.4.1.13). Catalysed by glutamate synthase (NADPH) large chain: gltB; glutamate synthase (NADPH) small chain: gltD.
2-Oxoglutarate <=> Succinyl-CoA. 2-Oxoglutarate + CoA + NAD+ <=> Succinyl-CoA + CO2 + NADH + H+ (R08549, EC 1.2.1.105). Catalysed by dihydrolipoyl dehydrogenase: lpdC; multifunctional 2-oxoglutarate metabolism enzyme: kgd (JS278_01504).
L-Glutamate <=> 4-Aminobutanoate. L-Glutamate <=> 4-Aminobutanoate + CO2 (R00261, EC 4.1.1.15). Catalysed by glutamate decarboxylase: gadB (JS278_01880).
4-Aminobutanoate <=> Succinate semialdehyde. 4-Aminobutanoate + 2-Oxoglutarate <=> Succinate semialdehyde + L-Glutamate (R01648, EC 2.6.1.19). Catalysed by 4-aminobutyrate aminotransferase / (S)-3-amino-2-methylpropionate transaminase / 5-aminovalerate transaminase: gabT.
L-Glutamate <=> L-Glutamyl-tRNA(Glu). tRNA(Glu) + L-Glutamate + ATP <=> L-Glutamyl-tRNA(Glu) + Diphosphate + AMP (R05578, EC 6.1.1.17). Catalysed by glutamyl-tRNA synthetase: gltX_1 (JS278_00937), gltX_2 (JS278_01402).
L-Glutamyl-tRNA(Glu) <=> (S)-4-Amino-5-oxopentanoate. L-Glutamyl-tRNA(Glu) + NADPH + H+ <=> (S)-4-Amino-5-oxopentanoate + tRNA(Glu) + NADP+ (R04109, EC 1.2.1.70). Catalysed by glutamyl-tRNA reductase: hemA (JS278_00701).
(S)-4-Amino-5-oxopentanoate <=> 5-Aminolevulinate. 5-Aminolevulinate <=> (S)-4-Amino-5-oxopentanoate (R02272, EC 5.4.3.8). Catalysed by glutamate-1-semialdehyde 2,1-aminomutase: hemL (JS278_00695).
5-Aminolevulinate <=> Porphobilinogen. 2 5-Aminolevulinate <=> Porphobilinogen + 2 H2O (R00036, EC 4.2.1.24). Catalysed by porphobilinogen synthase: hemB (JS278_00696).
Porphobilinogen <=> Hydroxymethylbilane. 4 Porphobilinogen + H2O <=> Hydroxymethylbilane + 4 Ammonia (R00084, EC 2.5.1.61). Catalysed by hydroxymethylbilane synthase: hemC (JS278_00698).
Hydroxymethylbilane <=> Uroporphyrinogen III. Hydroxymethylbilane <=> Uroporphyrinogen III + H2O (R03165, EC 4.2.1.75). Catalysed by uroporphyrinogen-III synthase: JS278_00697, JS278_02143; uroporphyrinogen III methyltransferase / synthase: nasF (JS278_00713).
Uroporphyrinogen III <=> Precorrin 2. 2 S-Adenosyl-L-methionine + Uroporphyrinogen III <=> 2 S-Adenosyl-L-homocysteine + Precorrin 2 (R03194, EC 2.1.1.107). Catalysed by uroporphyrin-III C-methyltransferase: sumT (JS278_02438); uroporphyrinogen III methyltransferase / synthase: nasF.
3-Phospho-D-glycerate <=> 3-Phosphonooxypyruvate. 3-Phospho-D-glycerate + NAD+ <=> 3-Phosphonooxypyruvate + NADH + H+ (R01513, EC 1.1.1.95). Catalysed by D-3-phosphoglycerate dehydrogenase / 2-oxoglutarate reductase: hprA (JS278_00484), serA_2 (JS278_01493), JS278_02501.
D-Fructose 6-phosphate <=> D-Fructose 1,6-bisphosphate. Diphosphate + D-Fructose 6-phosphate <=> Orthophosphate + D-Fructose 1,6-bisphosphate (R00764, EC 2.7.1.90). Catalysed by diphosphate-dependent phosphofructokinase: pfp (JS278_01740); ATP-dependent phosphofructokinase / diphosphate-dependent phosphofructokinase: pfkA2.
D-Ribose 5-phosphate <=> 5-Phospho-alpha-D-ribose 1-diphosphate. ATP + D-Ribose 5-phosphate <=> AMP + 5-Phospho-alpha-D-ribose 1-diphosphate (R01049, EC 2.7.6.1). Catalysed by ribose-phosphate pyrophosphokinase: prs (JS278_02328).
L-Serine <=> O-Acetyl-L-serine. L-Serine + Acetyl-CoA <=> O-Acetyl-L-serine + CoA (R00586, EC 2.3.1.30). Catalysed by serine O-acetyltransferase: cysE_1 (JS278_01021), cysE_2 (JS278_01535).
Hydrogen sulfide + O-Acetyl-L-serine <=> Acetate + L-Cysteine. O-Acetyl-L-serine + Hydrogen sulfide <=> L-Cysteine + Acetate (R00897, EC 2.5.1.47). Catalysed by cysteine synthase: cysK1 (JS278_01863).
L-Serine <=> 5,10-Methylenetetrahydromethanopterin. L-Serine + 5,6,7,8-Tetrahydromethanopterin <=> 5,10-Methylenetetrahydromethanopterin + Glycine + H2O (R09099, EC 2.1.2.1). Catalysed by glycine hydroxymethyltransferase: glyA.
2-Phospho-D-glycerate <=> 3-Phospho-D-glycerate (R01518, EC 5.4.2.11). Catalysed by 2,3-bisphosphoglycerate-dependent phosphoglycerate mutase: JS278_02014, gpmA (JS278_02517); 2,3-bisphosphoglycerate-dependent phosphoglycerate mutase: pspB (JS278_02461).
alpha-D-Glucose 6-phosphate <=> beta-D-Fructose 6-phosphate (R02740, EC 5.3.1.9). Catalysed by glucose-6-phosphate isomerase: pgi.
Maleylpyruvate <=> 3-Fumarylpyruvate (R03868, EC 5.2.1.4). Catalysed by maleylpyruvate isomerase: JS278_02017.
D-Gluconic acid <=> 6-Phospho-D-gluconate. ATP + D-Gluconic acid <=> ADP + 6-Phospho-D-gluconate (R01737, EC 2.7.1.12). Catalysed by gluconokinase: gntK (JS278_02058).
L-Aspartate 4-semialdehyde <=> (2S,4S)-4-Hydroxy-2,3,4,5-tetrahydrodipicolinate. L-Aspartate 4-semialdehyde + Pyruvate <=> (2S,4S)-4-Hydroxy-2,3,4,5-tetrahydrodipicolinate + H2O (R10147, EC 4.3.3.7). Catalysed by 4-hydroxy-tetrahydrodipicolinate synthase: dapA (JS278_02152).
(S)-Allantoin <=> Allantoate. (S)-Allantoin + H2O <=> Allantoate (R02425, EC 3.5.2.5). Catalysed by allantoinase: allB (JS278_02753).
Ammonia <=> L-Glutamine. ATP + L-Glutamate + Ammonia <=> ADP + Orthophosphate + L-Glutamine (R00253, EC 6.3.1.2). Catalysed by glutamine synthetase: glnA_1 (JS278_02119), glnA_2 (JS278_02126).
Allantoate <=> (S)-Ureidoglycine. Allantoate + H2O <=> (S)-Ureidoglycine + Ammonia + CO2 (R02423, EC 3.5.3.9). Catalysed by allantoate deiminase: amaB (JS278_02755).
(S)-Allantoin <=> (R)(-)-Allantoin (R03925, EC 5.1.99.3). Catalysed by allantoin racemase: JS278_02751.
Acrylic acid <=> Acrylamide. Acrylic acid + Ammonia <=> Acrylamide + H2O (R05551, EC 3.5.1.4). Catalysed by amidase: nylA (JS278_02634).
O-Succinyl-L-homoserine + Hydrogen sulfide <=> L-Homocysteine + Succinate (R01288, EC 2.5.1.48). Catalysed by cystathionine gamma-synthase: metB (JS278_02482).
Thiosulfate <=> Sulfite. Thiosulfate + Cyanide ion <=> Sulfite + Thiocyanate (R01931, EC 2.8.1.1). Catalysed by thiosulfate/3-mercaptopyruvate sulfurtransferase: sseA (JS278_02821).
Carbamoyl phosphate <=> Ammonia + CO2. ATP + Ammonia + HCO3- <=> ADP + Carbamoyl phosphate + H2O (R00150, EC 2.7.2.2). Catalysed by carbamate kinase: arcC1 (JS278_02762).
D-Glucose 1-phosphate <=> UDP-glucose. UTP + D-Glucose 1-phosphate <=> Diphosphate + UDP-glucose (R00289, EC 2.7.7.9). Catalysed by UTP--glucose-1-phosphate uridylyltransferase: JS278_02385.
UDP-glucose <=> UDP-glucuronate. UDP-glucose + H2O + 2 NAD+ <=> UDP-glucuronate + 2 NADH + 2 H+ (R00286, EC 1.1.1.22). Catalysed by UDPglucose 6-dehydrogenase: ugd (JS278_02206).
O-Phospho-L-serine <=> L-Serine. O-Phospho-L-serine + H2O <=> L-Serine + Orthophosphate (R00582, EC 3.1.3.3). Catalysed by phosphoserine phosphatase: JS278_02625.
Ethanol <=> Acetaldehyde. Ethanol + NADP+ <=> Acetaldehyde + NADPH + H+ (R00746, EC 1.1.1.2). Catalysed by alcohol dehydrogenase (NADP+): adhc1 (JS278_01756).
D-Fructose 1-phosphate <=> Glycerone phosphate. D-Fructose 1-phosphate <=> Glycerone phosphate + D-Glyceraldehyde (R02568, EC 4.1.2.13). Catalysed by fructose-bisphosphate aldolase, class I: fda; fructose-bisphosphate aldolase, class II: fbaA, fba; fructose-bisphosphate aldolase, class I: griI.
alpha-D-Glucose <=> beta-D-Glucose (R01602, EC 5.1.3.3). Catalysed by aldose 1-epimerase: galM (JS278_01806).
beta-D-Glucose <=> beta-D-Glucose 6-phosphate. ATP + beta-D-Glucose <=> ADP + beta-D-Glucose 6-phosphate (R01600, EC 2.7.1.2). Catalysed by glucokinase: glkA (JS278_02079).
beta-D-Glucose <=> beta-D-Glucose 6-phosphate. Polyphosphate + beta-D-Glucose <=> Polyphosphate + beta-D-Glucose 6-phosphate (R02187, EC 2.7.1.63). Catalysed by polyphosphate glucokinase: ppgK (JS278_02653).
alpha-D-Glucose <=> alpha-D-Glucose 6-phosphate. ATP + alpha-D-Glucose <=> ADP + alpha-D-Glucose 6-phosphate (R01786, EC 2.7.1.2). Catalysed by glucokinase: glkA.
alpha-D-Glucose <=> alpha-D-Glucose 6-phosphate. Polyphosphate + alpha-D-Glucose <=> Polyphosphate + alpha-D-Glucose 6-phosphate (R02189, EC 2.7.1.63). Catalysed by polyphosphate glucokinase: ppgK.
D-Glucose 1-phosphate <=> alpha-D-Glucose 6-phosphate (R00959, EC 5.4.2.2). Catalysed by phosphoglucomutase: pgm (JS278_01556).
myo-Inositol <=> 2,4,6/3,5-Pentahydroxycyclohexanone. myo-Inositol + NAD+ <=> 2,4,6/3,5-Pentahydroxycyclohexanone + NADH + H+ (R01183, EC 1.1.1.18). Catalysed by myo-inositol 2-dehydrogenase / D-chiro-inositol 1-dehydrogenase: iolX_2 (JS278_01370), iolG_1 (JS278_02223), idhA_1 (JS278_02387), iolX_5 (JS278_03015), idhA_2 (JS278_03126), iolG_2 (JS278_03134).
2,4,6/3,5-Pentahydroxycyclohexanone <=> 3D-3,5/4-Trihydroxycyclohexane-1,2-dione. 2,4,6/3,5-Pentahydroxycyclohexanone <=> 3D-3,5/4-Trihydroxycyclohexane-1,2-dione + H2O (R02782, EC 4.2.1.44). Catalysed by inosose dehydratase: iolE_1 (JS278_02931), iolE_2 (JS278_03123), iolE_3 (JS278_03135).
3D-3,5/4-Trihydroxycyclohexane-1,2-dione <=> 5-Deoxy-D-glucuronate. 3D-3,5/4-Trihydroxycyclohexane-1,2-dione + H2O <=> 5-Deoxy-D-glucuronate (R08603, EC 3.7.1.22). Catalysed by 3D-(3,5/4)-trihydroxycyclohexane-1,2-dione acylhydrolase (decyclizing): iolD (JS278_02394).
5-Deoxy-D-glucuronate <=> 2-Deoxy-5-keto-D-gluconic acid (R08503, EC 5.3.1.30). Catalysed by 5-deoxy-glucuronate isomerase: iolB (JS278_02395).
2-Deoxy-5-keto-D-gluconic acid <=> 2-Deoxy-5-keto-D-gluconic acid 6-phosphate. 2-Deoxy-5-keto-D-gluconic acid + ATP <=> 2-Deoxy-5-keto-D-gluconic acid 6-phosphate + ADP (R05661, EC 2.7.1.92). Catalysed by 5-dehydro-2-deoxygluconokinase: iolC (JS278_02397).
Benzoyl phosphate <=> Benzoate. Benzoyl phosphate + H2O <=> Benzoate + Orthophosphate (R01421, EC 3.6.1.7). Catalysed by acylphosphatase: acyP (JS278_03085).
L-Homoserine <=> O-Phospho-L-homoserine. ATP + L-Homoserine <=> ADP + O-Phospho-L-homoserine (R01771, EC 2.7.1.39). Catalysed by homoserine kinase: thrB (JS278_01510).
O-Phospho-L-homoserine <=> L-Threonine. O-Phospho-L-homoserine + H2O <=> L-Threonine + Orthophosphate (R01466, EC 4.2.3.1). Catalysed by threonine synthase: thrC (JS278_01614).
L-Threonine <=> Glycine. L-Threonine <=> Glycine + Acetaldehyde (R00751, EC 4.1.2.48). Catalysed by threonine aldolase: ltaE (JS278_01698).
L-Homoserine <=> L-Aspartate 4-semialdehyde. L-Homoserine + NAD+ <=> L-Aspartate 4-semialdehyde + NADH + H+ (R01773, EC 1.1.1.3). Catalysed by homoserine dehydrogenase: hom (JS278_01509).
L-Homoserine <=> L-Aspartate 4-semialdehyde. L-Homoserine + NADP+ <=> L-Aspartate 4-semialdehyde + NADPH + H+ (R01775, EC 1.1.1.3). Catalysed by homoserine dehydrogenase: hom.
L-Homoserine <=> O-Succinyl-L-homoserine. Succinyl-CoA + L-Homoserine <=> CoA + O-Succinyl-L-homoserine (R01777, EC 2.3.1.46). Catalysed by homoserine O-acetyltransferase/O-succinyltransferase: metX (JS278_01715).
Androstenedione <=> Androsta-1,4-diene-3,17-dione. Androstenedione + Acceptor <=> Androsta-1,4-diene-3,17-dione + Reduced acceptor (R09884, EC 1.3.99.4). Catalysed by 3-oxosteroid 1-dehydrogenase: ksdD (JS278_02361).
(S)-Lactate <=> Pyruvate. (S)-Lactate + NAD+ <=> Pyruvate + NADH + H+ (R00703, EC 1.1.1.27). Catalysed by L-lactate dehydrogenase: ldh2 (JS278_00037).
N-Succinyl-LL-2,6-diaminoheptanedioate <=> LL-2,6-Diaminoheptanedioate. N-Succinyl-LL-2,6-diaminoheptanedioate + H2O <=> Succinate + LL-2,6-Diaminoheptanedioate (R02734, EC 3.5.1.18). Catalysed by succinyl-diaminopimelate desuccinylase: dapE_4 (JS278_02160).
LL-2,6-Diaminoheptanedioate <=> meso-2,6-Diaminoheptanedioate (R02735, EC 5.1.1.7). Catalysed by diaminopimelate epimerase: dapF (JS278_01802).
meso-2,6-Diaminoheptanedioate <=> L-Lysine. meso-2,6-Diaminoheptanedioate <=> L-Lysine + CO2 (R00451, EC 4.1.1.20). Catalysed by diaminopimelate decarboxylase: lysA (JS278_01508).
Oxamate + Carbamoyl phosphate <=> Oxalureate. Carbamoyl phosphate + Oxamate <=> Orthophosphate + Oxalureate (R02937, EC 2.1.3.5). Catalysed by oxamate carbamoyltransferase subunit AllF: sucD_2 (JS278_02759).
L-Fuculose 1-phosphate <=> (S)-Lactaldehyde + Glycerone phosphate. L-Fuculose 1-phosphate <=> Glycerone phosphate + (S)-Lactaldehyde (R02262, EC 4.1.2.17). Catalysed by L-fuculose-phosphate aldolase: fucA_1 (JS278_00054), fucA_2 (JS278_00485).
D-Fructose <=> D-Fructose 1-phosphate. Protein N(pi)-phospho-L-histidine + D-Fructose <=> Protein histidine + D-Fructose 1-phosphate (R03232, EC 2.7.1.202). Catalysed by fructose PTS system EIIBC or EIIC component: fruA (JS278_02843).
2-Carboxy-2,5-dihydro-5-oxofuran-2-acetate <=> 3-Carboxy-cis,cis-muconate (R03307, EC 5.5.1.2). Catalysed by 3-carboxy-cis,cis-muconate cycloisomerase: pcaB (JS278_02920).
D-Allose 6-phosphate <=> D-Allulose 6-phosphate (R09030, EC 5.3.1.6). Catalysed by ribose 5-phosphate isomerase B: rpiB, derI1.
O-Phospho-L-serine <=> 3-Phosphonooxypyruvate. O-Phospho-L-serine + 2-Oxoglutarate <=> 3-Phosphonooxypyruvate + L-Glutamate (R04173, EC 2.6.1.52). Catalysed by phosphoserine aminotransferase: serC (JS278_02403).
2,3,4,5-Tetrahydrodipicolinate <=> (2S,4S)-4-Hydroxy-2,3,4,5-tetrahydrodipicolinate. 2,3,4,5-Tetrahydrodipicolinate + NAD+ + H2O <=> (2S,4S)-4-Hydroxy-2,3,4,5-tetrahydrodipicolinate + NADH + H+ (R04198, EC 1.17.1.8). Catalysed by 4-hydroxy-tetrahydrodipicolinate reductase: dapB (JS278_01324).
2,3,4,5-Tetrahydrodipicolinate <=> (2S,4S)-4-Hydroxy-2,3,4,5-tetrahydrodipicolinate. 2,3,4,5-Tetrahydrodipicolinate + NADP+ + H2O <=> (2S,4S)-4-Hydroxy-2,3,4,5-tetrahydrodipicolinate + NADPH + H+ (R04199, EC 1.17.1.8). Catalysed by 4-hydroxy-tetrahydrodipicolinate reductase: dapB.
2,3,4,5-Tetrahydrodipicolinate <=> N-Succinyl-2-L-amino-6-oxoheptanedioate. Succinyl-CoA + 2,3,4,5-Tetrahydrodipicolinate + H2O <=> CoA + N-Succinyl-2-L-amino-6-oxoheptanedioate (R04365, EC 2.3.1.117). Catalysed by 2,3,4,5-tetrahydropyridine-2,6-dicarboxylate N-succinyltransferase: dapD (JS278_02161).
N-Succinyl-LL-2,6-diaminoheptanedioate <=> N-Succinyl-2-L-amino-6-oxoheptanedioate. N-Succinyl-LL-2,6-diaminoheptanedioate + 2-Oxoglutarate <=> N-Succinyl-2-L-amino-6-oxoheptanedioate + L-Glutamate (R04475, EC 2.6.1.17). Catalysed by acetylornithine/N-succinyldiaminopimelate aminotransferase: argD (JS278_01446); N-succinyldiaminopimelate aminotransferase: dapC (JS278_00283).
Phenylpropanoate <=> cis-3-(Carboxy-ethyl)-3,5-cyclo-hexadiene-1,2-diol. Phenylpropanoate + Oxygen + NADH + H+ <=> cis-3-(Carboxy-ethyl)-3,5-cyclo-hexadiene-1,2-diol + NAD+ (R06782, EC 1.14.12.19). Catalysed by 3-phenylpropionate/trans-cinnamate dioxygenase ferredoxin reductase component: andAa, camA; 3-phenylpropionate/trans-cinnamate dioxygenase ferredoxin component: hcaC.
2-Phenylacetamide <=> Phenylacetic acid. 2-Phenylacetamide + H2O <=> Phenylacetic acid + Ammonia (R02540, EC 3.5.1.4). Catalysed by amidase: nylA.
Benzamide <=> Benzoate. Benzamide + H2O <=> Benzoate + Ammonia (R05590, EC 3.5.1.4). Catalysed by amidase: nylA.
1D-chiro-Inositol <=> 1-Keto-D-chiro-inositol. 1D-chiro-Inositol + NAD+ <=> 1-Keto-D-chiro-inositol + NADH + H+ (R09951, EC 1.1.1.369). Catalysed by myo-inositol 2-dehydrogenase / D-chiro-inositol 1-dehydrogenase: iolX_2, iolG_1, idhA_1, iolX_5, idhA_2, iolG_2.
Methanesulfonic acid <=> Sulfite. Methanesulfonic acid + Reduced FMN + Oxygen <=> FMN + Sulfite + H2O + Formaldehyde (R10206, EC 1.14.14.34, 1.14.14.5). Catalysed by FMN reductase: msuE (JS278_00859).

Modules complete in this genome:
Pentose phosphate pathway (Pentose phosphate cycle) (M00004)
Pentose phosphate pathway, oxidative phase, glucose-6P => ribulose-5P (M00006)
Pentose phosphate pathway, non-oxidative phase, fructose-6P => ribose-5P (M00007)
